1590.4735 (emmamglass/ProbioticsAndWomensHealth): Starch and sucrose metabolism
Organism: Lactiplantibacillus plantarum
17 reactions and 38 genes.
The model file names no subsystems; reactions are grouped by the subsystem or pathway that their identifiers have in BiGG, VMH, KEGG or MetaCyc, so a group may be only a fragment of its pathway.
The model names genes by KEGG entries, such as lps:LPST_C0054. These are probably homologs, not this organism's own genes.

1. beta-D-Glucose 1-phosphate 1,6-phosphomutase (rxn01967_c), EC 5.4.2.6
   beta-D-Glucose 1-phosphate ⇌ beta-D-Glucose 6-phosphate  (cytosol)
   Genes: lps:LPST_C0054 or cbei:LF65_01915 or lpl:lp_0027

2. Adenosine Diphosphate Glucose Pyrophosphorylase (rxn19776_c), EC 2.7.7.27
   ATP + Glucose-1-phosphate → ADPglucose + PPi  (cytosol)
   Genes: lpl:lp_0022 or lpl:lp_0021

3. R06088 (rxn28256_c), EC 3.2.1.20, 3.2.1.26, 3.2.1.48
   H2O + Sucrose ⇌ FRUCTOSE + ALPHA-D-GLUCOSE  (cytosol)
   Genes: lpl:lp_0189 or lps:LPST_C0153 or egv:EGCR1_04345 or lpl:lp_3220 or lps:LPST_C2884 or lpl:lp_0174 or lpl:lp_0193

4. maltose glucohydrolase (rxn32595_c), EC 3.2.1.20
   H2O + Maltose ⇌ 2 ALPHA-D-GLUCOSE  (cytosol)
   Genes: lpl:lp_0189 or egv:EGCR1_04345 or lpl:lp_3220 or lps:LPST_C2884 or lpl:lp_0174 or lpl:lp_0193

5. Alpha,Alpha-Trehalose-6-Phosphate Phosphoglucohydrolase (rxn15073_c), EC 3.2.1.122
   H2O + Trehalose 6-phosphate ⇌ ALPHA-D-GLUCOSE + 6-O-phosphonato-alpha-D-glucopyranose  (cytosol)
   Genes: lps:LPST_C0216

6. Isomaltose 6-alpha-D-glucanohydrolase (rxn15233_c), EC 3.2.1.10
   Brachiose + H2O ⇌ beta-D-Glucose + ALPHA-D-GLUCOSE  (cytosol)
   Genes: lps:LPST_C1936 or zdf:AN401_10345

7. Cellobiose Glucohydrolase (rxn33580_c), EC 3.2.1.21
   CELB + H2O ⇌ 2 beta-D-Glucose  (cytosol)
   Genes: noa:BKM31_32915 or now:GBF35_11770

8. Alpha,Alpha-Trehalose:Orthophosphate Beta-D-Glucosyltransferase (rxn15360_c), EC 2.4.1.64
   beta-D-Glucose 1-phosphate + ALPHA-D-GLUCOSE → Phosphate + TRHL  (cytosol)
   Genes: lps:LPST_C2881

9. rxn11965 (rxn11965_c), EC 2.7.1.69
   TRHL + Protein N-pros-phosphohistidine ⇌ Trehalose 6-phosphate + Protein histidine  (cytosol)
   Genes: lamy:B1745_05110 or lpl:lp_0884 or vne:CFK40_20060 or vim:GWK91_10035 or lpl:lp_3008 or pdm:ADU72_1251 or sagq:EP23_03045

10. Protein-N(pai)-phosphohistidine:sugar N(pai)-phosphotransferase (rxn15449_c), EC 2.7.1.69
   Maltose + Protein N-pros-phosphohistidine ⇌ maltose-6-phosphate + Protein histidine  (cytosol)
   Genes: lamy:B1745_05110 or lpl:lp_0884 or lpl:lp_3008 or pdm:ADU72_1251 or sagq:EP23_03045

11. R06212 (rxn15604_c), EC 2.7.1.69
   Sucrose + Protein N-pros-phosphohistidine ⇌ 6-Phosphosucrose + Protein histidine  (cytosol)
   Genes: lcr:LCRIS_00400 or lps:LPST_C2650 or sele:ADJ74_00890 or cpat:CLPA_c29830 or lps:LPST_C0152

12. Beta-Fructofuranosidase (rxn30018_c), EC 3.2.1.26
   6-Phosphosucrose + H2O ⇌ D-glucose-6-phosphate + D-Fructose  (cytosol)
   Genes: lps:LPST_C0153

13. Alpha,Alpha-Trehalase (Vacuolar) (rxn30442_c), EC 3.2.1.28
   H2O + TRHL ⇌ 2 D-Glucose  (cytosol)
   Genes: nwr:E3U44_10890

14. D-Glucoside glucohydrolase (rxn06403_c), EC 3.2.1.21
   D-Glucoside + H2O ⇌ ROH + D-Glucose  (cytosol)
   Genes: noa:BKM31_32915 or now:GBF35_11770

15. Maltose:phosphate 1-beta-D-glucosyltransferase (rxn15222_c), EC 2.4.1.8
   beta-D-Glucose 1-phosphate + ALPHA-D-GLUCOSE → Phosphate + Maltose  (cytosol)
   Genes: lpl:lp_1730 or lpl:lp_0181

16. Hexokinase (rxn38344_c), EC 2.7.1.1, 2.7.1.4
   ATP + FRUCTOSE ⇌ ADP + H+ + 6-O-phosphonato-beta-D-fructofuranose  (cytosol)
   Genes: lps:LPST_C2661 or lpl:lp_0184 or lpj:JDM1_2906

17. 1,4-alpha-D-Glucan:orthophosphate alpha-D-glucosyltransferase (rxn31426_c), EC 2.4.1.1
   Amylose + Glucose-1-phosphate ⇌ Starch + Phosphate  (cytosol)
   Genes: theu:HPC62_18380 or lpl:lp_0024

Genes: lamy:B1745_05110, lpl:lp_0884, vne:CFK40_20060, vim:GWK91_10035, lpl:lp_3008, pdm:ADU72_1251, sagq:EP23_03045, lps:LPST_C0054, cbei:LF65_01915, lpl:lp_0027, lpl:lp_0022, lpl:lp_0021, lpl:lp_0189, egv:EGCR1_04345, lpl:lp_3220, lps:LPST_C2884, lpl:lp_0174, lpl:lp_0193, lps:LPST_C0153, lps:LPST_C0216, lps:LPST_C2661, lpl:lp_0184, lpj:JDM1_2906, lcr:LCRIS_00400, lps:LPST_C2650, sele:ADJ74_00890, cpat:CLPA_c29830, lps:LPST_C0152, lps:LPST_C1936, zdf:AN401_10345, theu:HPC62_18380, lpl:lp_0024, lps:LPST_C2881, noa:BKM31_32915, now:GBF35_11770, nwr:E3U44_10890, lpl:lp_1730, lpl:lp_0181